Citrate cycle (TCA cycle) in an organism or community that the file does not name
Subsystem of bin3.mdl (vicru93/Community-scale-metabolic-modelling-in-AD), a genome-scale metabolic model of an organism or community that the file does not name. It holds 12 reactions and 36 genes.
The model file names no subsystems; reactions are grouped by the subsystem or pathway that their identifiers have in BiGG, VMH, KEGG or MetaCyc, so a group may be only a fragment of its pathway.

1. Pyruvate:carbon-dioxide ligase (ADP-forming), EC 6.4.1.1
   ATP + Pyruvate + H2CO3 <=> ADP + Phosphate + Oxaloacetate + H+  (cytosol)
   Genes: bin3_IDBA_re-assembly_contigs.fa_assembly.RAST.CDS.681_mRNA and bin3_IDBA_re-assembly_contigs.fa_assembly.RAST.CDS.681

2. (S)-malate:NAD+ oxidoreductase, EC 1.1.1.37, 1.1.1.299
   NAD + L-Malate <=> NADH + Oxaloacetate + H+  (cytosol)
   Genes: bin3_IDBA_re-assembly_contigs.fa_assembly.RAST.CDS.878_mRNA and bin3_IDBA_re-assembly_contigs.fa_assembly.RAST.CDS.878

3. acetyl-CoA:oxaloacetate C-acetyltransferase (thioester-hydrolysing), EC 4.1.3.7, 2.3.3.16, 2.3.3.3, 2.3.3.1
   H2O + Acetyl-CoA + Oxaloacetate => CoA + H+ + Citrate  (cytosol)
   Genes: bin3_IDBA_re-assembly_contigs.fa_assembly.RAST.CDS.462_mRNA and bin3_IDBA_re-assembly_contigs.fa_assembly.RAST.CDS.462

4. citrate hydro-lyase (cis-aconitate-forming), EC 4.2.1.4, 4.2.1.3
   Citrate <=> H2O + cis-Aconitate  (cytosol)
   Genes: bin3_IDBA_re-assembly_contigs.fa_assembly.RAST.CDS.1399 and bin3_IDBA_re-assembly_contigs.fa_assembly.RAST.CDS.1399_mRNA and bin3_IDBA_re-assembly_contigs.fa_assembly.RAST.CDS.460 and bin3_IDBA_re-assembly_contigs.fa_assembly.RAST.CDS.460_mRNA

5. isocitrate hydro-lyase (cis-aconitate-forming), EC 4.2.1.3
   Isocitrate <=> H2O + cis-Aconitate  (cytosol)
   Genes: bin3_IDBA_re-assembly_contigs.fa_assembly.RAST.CDS.1399 and bin3_IDBA_re-assembly_contigs.fa_assembly.RAST.CDS.1399_mRNA and bin3_IDBA_re-assembly_contigs.fa_assembly.RAST.CDS.460 and bin3_IDBA_re-assembly_contigs.fa_assembly.RAST.CDS.460_mRNA

6. Succinate:CoA ligase (ADP-forming), EC 6.2.1.5
   ATP + CoA + Succinate <=> ADP + Phosphate + Succinyl-CoA  (cytosol)
   Genes: bin3_IDBA_re-assembly_contigs.fa_assembly.RAST.CDS.1423_mRNA and bin3_IDBA_re-assembly_contigs.fa_assembly.RAST.CDS.669_mRNA and bin3_IDBA_re-assembly_contigs.fa_assembly.RAST.CDS.668 and bin3_IDBA_re-assembly_contigs.fa_assembly.RAST.CDS.1423 and bin3_IDBA_re-assembly_contigs.fa_assembly.RAST.CDS.668_mRNA and bin3_IDBA_re-assembly_contigs.fa_assembly.RAST.CDS.669

7. succinyl-CoA:enzyme N6-(dihydrolipoyl)lysine S-succinyltransferase, EC 2.3.1.61
   Succinyl-CoA + Dihydrolipoamide <=> CoA + S-Succinyldihydrolipoamide  (cytosol)
   Genes: bin3_IDBA_re-assembly_contigs.fa_assembly.RAST.CDS.964_mRNA and bin3_IDBA_re-assembly_contigs.fa_assembly.RAST.CDS.776 and bin3_IDBA_re-assembly_contigs.fa_assembly.RAST.CDS.776_mRNA and bin3_IDBA_re-assembly_contigs.fa_assembly.RAST.CDS.964

8. 3-Carboxy-1-hydroxypropyl-ThPP:lipoamde, EC 1.2.4.2
   Lipoamide + 3-Carboxy-1-hydroxypropyl-ThPP <=> TPP + S-Succinyldihydrolipoamide  (cytosol)
   Genes: bin3_IDBA_re-assembly_contigs.fa_assembly.RAST.CDS.775_mRNA and bin3_IDBA_re-assembly_contigs.fa_assembly.RAST.CDS.965 and bin3_IDBA_re-assembly_contigs.fa_assembly.RAST.CDS.965_mRNA and bin3_IDBA_re-assembly_contigs.fa_assembly.RAST.CDS.775

9. 2-Oxoglutarate:Thiamin diphosphate 2-oxidoreductase(decarboxylating, EC 1.2.4.2
   2-Oxoglutarate + TPP + H+ => CO2 + 3-Carboxy-1-hydroxypropyl-ThPP  (cytosol)
   Genes: bin3_IDBA_re-assembly_contigs.fa_assembly.RAST.CDS.775_mRNA and bin3_IDBA_re-assembly_contigs.fa_assembly.RAST.CDS.965 and bin3_IDBA_re-assembly_contigs.fa_assembly.RAST.CDS.965_mRNA and bin3_IDBA_re-assembly_contigs.fa_assembly.RAST.CDS.775

10. Isocitrate:NADP+ oxidoreductase (decarboxylating), EC 1.1.1.42
   NADP + Isocitrate <=> NADPH + H+ + Oxalosuccinate  (cytosol)
   Genes: bin3_IDBA_re-assembly_contigs.fa_assembly.RAST.CDS.461_mRNA and bin3_IDBA_re-assembly_contigs.fa_assembly.RAST.CDS.1457 and bin3_IDBA_re-assembly_contigs.fa_assembly.RAST.CDS.461 and bin3_IDBA_re-assembly_contigs.fa_assembly.RAST.CDS.1457_mRNA

11. oxalosuccinate carboxy-lyase (2-oxoglutarate-forming), EC 4.1.1.-, 1.1.1.42
   H+ + Oxalosuccinate => CO2 + 2-Oxoglutarate  (cytosol)
   Genes: bin3_IDBA_re-assembly_contigs.fa_assembly.RAST.CDS.461_mRNA and bin3_IDBA_re-assembly_contigs.fa_assembly.RAST.CDS.1457 and bin3_IDBA_re-assembly_contigs.fa_assembly.RAST.CDS.461 and bin3_IDBA_re-assembly_contigs.fa_assembly.RAST.CDS.1457_mRNA

12. 2-oxoglutarate:ferredoxin oxidoreductase (decarboxylating), EC 1.2.7.3
   CoA + 2-Oxoglutarate + 2 Oxidizedferredoxin => CO2 + H+ + Succinyl-CoA + 2 Reducedferredoxin  (cytosol)
   Genes: bin3_IDBA_re-assembly_contigs.fa_assembly.RAST.CDS.401 and bin3_IDBA_re-assembly_contigs.fa_assembly.RAST.CDS.854 and bin3_IDBA_re-assembly_contigs.fa_assembly.RAST.CDS.478 and bin3_IDBA_re-assembly_contigs.fa_assembly.RAST.CDS.398 and bin3_IDBA_re-assembly_contigs.fa_assembly.RAST.CDS.477 and bin3_IDBA_re-assembly_contigs.fa_assembly.RAST.CDS.855 and bin3_IDBA_re-assembly_contigs.fa_assembly.RAST.CDS.400 and bin3_IDBA_re-assembly_contigs.fa_assembly.RAST.CDS.397

Genes: bin3_IDBA_re-assembly_contigs.fa_assembly.RAST.CDS.461_mRNA, bin3_IDBA_re-assembly_contigs.fa_assembly.RAST.CDS.1457, bin3_IDBA_re-assembly_contigs.fa_assembly.RAST.CDS.461, bin3_IDBA_re-assembly_contigs.fa_assembly.RAST.CDS.1457_mRNA, bin3_IDBA_re-assembly_contigs.fa_assembly.RAST.CDS.775_mRNA, bin3_IDBA_re-assembly_contigs.fa_assembly.RAST.CDS.965, bin3_IDBA_re-assembly_contigs.fa_assembly.RAST.CDS.965_mRNA, bin3_IDBA_re-assembly_contigs.fa_assembly.RAST.CDS.775, bin3_IDBA_re-assembly_contigs.fa_assembly.RAST.CDS.681_mRNA, bin3_IDBA_re-assembly_contigs.fa_assembly.RAST.CDS.681, bin3_IDBA_re-assembly_contigs.fa_assembly.RAST.CDS.964_mRNA, bin3_IDBA_re-assembly_contigs.fa_assembly.RAST.CDS.776, bin3_IDBA_re-assembly_contigs.fa_assembly.RAST.CDS.776_mRNA, bin3_IDBA_re-assembly_contigs.fa_assembly.RAST.CDS.964, bin3_IDBA_re-assembly_contigs.fa_assembly.RAST.CDS.878_mRNA, bin3_IDBA_re-assembly_contigs.fa_assembly.RAST.CDS.878, bin3_IDBA_re-assembly_contigs.fa_assembly.RAST.CDS.1423_mRNA, bin3_IDBA_re-assembly_contigs.fa_assembly.RAST.CDS.669_mRNA, bin3_IDBA_re-assembly_contigs.fa_assembly.RAST.CDS.668, bin3_IDBA_re-assembly_contigs.fa_assembly.RAST.CDS.1423, bin3_IDBA_re-assembly_contigs.fa_assembly.RAST.CDS.668_mRNA, bin3_IDBA_re-assembly_contigs.fa_assembly.RAST.CDS.669, bin3_IDBA_re-assembly_contigs.fa_assembly.RAST.CDS.1399, bin3_IDBA_re-assembly_contigs.fa_assembly.RAST.CDS.1399_mRNA, bin3_IDBA_re-assembly_contigs.fa_assembly.RAST.CDS.460, bin3_IDBA_re-assembly_contigs.fa_assembly.RAST.CDS.460_mRNA, bin3_IDBA_re-assembly_contigs.fa_assembly.RAST.CDS.462_mRNA, bin3_IDBA_re-assembly_contigs.fa_assembly.RAST.CDS.462, bin3_IDBA_re-assembly_contigs.fa_assembly.RAST.CDS.401, bin3_IDBA_re-assembly_contigs.fa_assembly.RAST.CDS.854, bin3_IDBA_re-assembly_contigs.fa_assembly.RAST.CDS.478, bin3_IDBA_re-assembly_contigs.fa_assembly.RAST.CDS.398, bin3_IDBA_re-assembly_contigs.fa_assembly.RAST.CDS.477, bin3_IDBA_re-assembly_contigs.fa_assembly.RAST.CDS.855, bin3_IDBA_re-assembly_contigs.fa_assembly.RAST.CDS.400, bin3_IDBA_re-assembly_contigs.fa_assembly.RAST.CDS.397